target_model_Cluster32_terpene_nrps (kaist-sbml/gem): Propanoate metabolism
Organism: an organism or community that the file does not name
4 reactions and 4 genes.

reaction | equation | compartment | EC | gene rule | PMID
R06987: propanoyl-CoA:formate C-propanoyltransferase | Formate + Propanoyl-CoA ⇌ 2-Oxobutanoate + CoA | cytoplasm | - | SVEN_RS15050 | -
R00997: 1-aminocyclopropane-1-carboxylate aminohydrolase (isomerizing); | 2-Oxobutanoate + Ammonium ⇌ 1-Aminocyclopropane-1-carboxylate + H2O | cytoplasm | - | SVEN_RS07535 | -
R00409: (2S,3R)-3-hydroxybutane-1,2,3-tricarboxylate pyruvate-lyase (succinate-forming) | Pyruvate + Succinate ⇌ (2S,3R)-3-hydroxybutane-1,2,3-tricarboxylate | cytoplasm | - | SVEN_RS27705 | -
R04424: 2-Hydroxybutane-1,2,3-tricarboxylate hydro-lyase | 2-methylcitrate(3-) ⇌ (Z)-but-2-ene-1,2,3-tricarboxylate + H2O | cytoplasm | - | SVEN_RS27700 | -

Genes: SVEN_RS07535, SVEN_RS15050, SVEN_RS27705, SVEN_RS27700